De Novo Triacylglycerol Biosynthesis TG(i-21:0/i-22:0/i-22:0) (SMP0041548, PW042452)

Organism: Homo sapiens
Category: Metabolic

Description:
A triglyceride (TG, triacylglycerol, TAG, or triacylglyceride) is an ester derived from glycerol and three fatty acids. Triglycerides are the main constituents of body fat in humans and other animals, as well as vegetable fat. They are also present in the blood to enable the bidirectional transference of adipose fat and blood glucose from the liver, and are a major component of human skin oils. (Wikipedia) De novo biosynthesis of triglycerides is also known as the phosphatidic acid pathway, and it is mainly associated with the liver and adipose tissue. All membrane-localized enzymes are coloured dark green in the image. First, dihydroxyacetone phosphate (or glycerone phosphate) from glycolysis is used by the cytosolic enzyme glycerol-3-phosphate dehydrogenase [NAD(+)] to synthesize sn-glycerol 3-phosphate. Second, the mitochondrial outer membrane enzyme glycerol-3-phosphate acyltransferase esterifies an acyl-group to the sn-1 position of sn-glycerol 3-phosphate to form 1-acyl-sn-glycerol 3-phosphate (lysophosphatidic acid or LPA). The next three steps are localized to the endoplasmic reticulum membrane. The enzyme 1-acyl-sn-glycerol-3-phosphate acyltransferase converts LPA into phosphatidic acid (1,2-diacyl-sn-glycerol 3-phosphate) by esterifying an acyl-group to the sn-2 position of the glycerol backbone. Next, magnesium-dependent phosphatidate phosphatase catalyzes the conversion of phosphatidic acid into diacylglycerol. Last, the enzyme diacylglycerol O-acyltransferase synthesizes triacylglycerol from diacylglycerol and a fatty acyl-CoA.

Proteins:
Glycerol-3-phosphate acyltransferase 1, mitochondrial (GPAM, Q9HCL2); Glycerol-3-phosphate dehydrogenase [NAD(+)], cytoplasmic (GPD1, P21695); 1-acyl-sn-glycerol-3-phosphate acyltransferase alpha (AGPAT1, Q99943); Diacylglycerol O-acyltransferase 1 (DGAT1, O75907); Phosphatidate phosphatase LPIN1 (LPIN1, Q14693)

Metabolites:
Coenzyme A; DG(i-21:0/i-22:0/0:0); Dihydroxyacetone phosphate; Glycerol 3-phosphate; Hydrogen Ion; Isodocosanoyl-CoA; Isoheneicosanoyl-CoA; LPA(i-21:0/0:0); NAD; NADH; PA(i-21:0/i-22:0); Phosphate; TG(i-21:0/i-22:0/i-22:0); Water

Steps:
1. NADH + Dihydroxyacetone phosphate + Hydrogen Ion => NAD + Glycerol 3-phosphate; catalysed by Glycerol-3-phosphate dehydrogenase [NAD(+)], cytoplasmic (GPD1)
2. Isoheneicosanoyl-CoA + Glycerol 3-phosphate => Coenzyme A + LPA(i-21:0/0:0); catalysed by Glycerol-3-phosphate acyltransferase 1, mitochondrial (GPAM)
3. LPA(i-21:0/0:0) + Isodocosanoyl-CoA => Coenzyme A + PA(i-21:0/i-22:0); catalysed by 1-acyl-sn-glycerol-3-phosphate acyltransferase alpha (AGPAT1)
4. Water + PA(i-21:0/i-22:0) => DG(i-21:0/i-22:0/0:0) + Phosphate; catalysed by Phosphatidate phosphatase LPIN1 (LPIN1)
5. DG(i-21:0/i-22:0/0:0) + Isodocosanoyl-CoA => Coenzyme A + TG(i-21:0/i-22:0/i-22:0); catalysed by Diacylglycerol O-acyltransferase 1 (DGAT1)

Linked pathways:
Glycolysis via Dihydroxyacetone phosphate

References:
PMID 18238778, PMID 21873652, PMID 16214399, PMID 8944226, PMID 24549054, PMID 7772607, PMID 14702039, PMID 17974005